One subsystem of AGORA2 Lactobacillus reuteri I5007, a genome-scale metabolic model of Lactobacillus reuteri I5007, version 2.01: 11 reactions and 9 genes.
Reactions are grouped by the subsystem they have in other AGORA2 strains.

- 2-Deoxy-5-hydroxymethylcytidine-5-diphosphate + ATP <-> 2-Deoxy-5-hydroxymethylcytidine-5-triphosphate + ADP in the cytoplasm. ATP:2-deoxy-5-hydroxymethylcytidine-5-diphosphate phosphotransferase, encoded by WP_016497135.1.
- cytosine + H2O + H+ -> Ammonium + uracil in the cytoplasm. Cytosine Deaminase (EC 3.5.4.1), encoded by WP_003674654.1 or LRI_RS08570.
- 5,6-dihydrouracil + NADP+ <-> H+ + NADPH + uracil in the cytoplasm. Dihydrouracil Dehydrogenase (NADP) (EC 1.3.1.2), encoded by LRI_RS03255.
- phosphate + Uridine <-> alpha-D-Ribose 1-phosphate + uracil in the cytoplasm. Pyrimidine-Nucleoside Phosphorylase (Uracil) (EC 2.4.2.2, 2.4.2.3), encoded by WP_016497178.1 or LRI_RS09315.
- cytosine + alpha-D-Ribose 1-phosphate <-> Cytidine + phosphate in the cytoplasm. pyrimidine nucleoside phosphorylase cytosine (EC 2.4.2.2), encoded by LRI_RS09315 or WP_016497178.1.
- Cytidine + H2O + H+ -> Ammonium + Uridine in the cytoplasm. Cytidine Deaminase (EC 3.5.4.5), encoded by LRI_RS03895.
- dCMP + H2O + H+ -> dUMP + Ammonium in the cytoplasm. dCMP deaminase irreversible, encoded by LRI_RS06235.
- Deoxycytidine + H2O + H+ -> Deoxyuridine + Ammonium in the cytoplasm. Deoxycytidine Deaminase (EC 3.5.4.5), encoded by LRI_RS03895.
- 5,6-dihydrothymine + NADP+ <-> H+ + NADPH + Thymine in the cytoplasm. Dihydrothymin Dehydrogenase (NADP) (EC 1.3.1.2), encoded by LRI_RS03255.
- dUTP + H2O -> dUMP + H+ + Diphosphate in the cytoplasm. DUTP Diphosphatase (EC 3.6.1.-, 3.6.1.23, 3.6.1.9), encoded by LRI_RS08250.
- 5-Methylcytosine + H2O + H+ -> Ammonium + Thymine in the cytoplasm. 5-Methylcytosine aminohydrolase (EC 3.5.4.1), encoded by WP_003674654.1 or LRI_RS08570.

Subsystem: Pyrimidine catabolism